1-Acyl-sn-glycero-3-phosphoethanolamine (N-C12:0) metabolism (SMP0681291)

Organism: Chromobacterium violaceum
Category: Metabolite Pathway / Metabolic
Propagated by homology from SMP0652505

Description
The metabolism of 1-Acyl-sn-glycero-3-phosphoethanolamine compounds represents a tightly coordinated sequence of biosynthetic and degradative processes that connect lipid metabolism with central carbon pathways such as glycolysis. The pathway typically begins with the formation of glycerol 3-phosphate, generated through the NADPH-dependent reduction of dihydroxyacetone phosphate (DHAP) by glycerol-3-phosphate dehydrogenase, linking the lipid pathway to glycolytic intermediates. This glycerol 3-phosphate then serves as a foundational scaffold for phospholipid biosynthesis. In the first acylation step, glycerol-3-phosphate acyltransferase transfers an acyl group from a corresponding acyl-CoA (such as lauroyl-, myristoyl-, or palmitoyl-CoA) to the sn-1 position, producing a lysophosphatidic acid (LysoPA) species. A second acyl chain, typically unsaturated, is added at the sn-2 position by 1-acylglycerol-3-phosphate O-acyltransferase, forming a fully acylated phosphatidic acid (PA). This PA is then activated by CDP-diglyceride synthetase using cytidine triphosphate (CTP) to yield CDP-diacylglycerol (CDP-DG), a key intermediate in the biosynthesis of phospholipids. Through the action of phosphatidylserine synthase, L-serine is incorporated to form phosphatidylserine (PS), which is subsequently decarboxylated by phosphatidylserine decarboxylase to produce phosphatidylethanolamine (PE). This PE can then undergo N-acylation of its ethanolamine headgroup, catalyzed by phospholipase A1, which transfers an additional acyl group (often saturated) from an acyl-CoA to form 1-Acyl-sn-glycero-3-phosphoethanolamine (N-acyl-PE). At this point, the N-acyl-PE molecule may function as a membrane-associated signaling or structural lipid. However, it can also be routed back into central metabolism. Glycerophosphoryl diester phosphodiesterase hydrolyzes the compound to yield 1-acyl-sn-glycerol 3-phosphate, ethanolamine, and a proton. The liberated ethanolamine is further catabolized by ethanolamine ammonia-lyase, which converts it into acetaldehyde and ammonia. Acetaldehyde is then oxidized by acetaldehyde dehydrogenase in the presence of NAD⁺ and Coenzyme A to form acetyl-CoA, a core metabolic intermediate that feeds directly into the TCA cycle or glycolysis via the acetyl-CoA.